Biosynthesis of vancomycin group antibiotics in Acidiphilium multivorum (strain DSM 11245 / JCM 8867 / AIU301)
Subsystem of Path2Models BMID000000140579, a genome-scale metabolic model of Acidiphilium multivorum (strain DSM 11245 / JCM 8867 / AIU301). It holds 1 reaction and 5 genes.
The model assigns no subsystems; reactions are grouped by the KEGG pathway of their KEGG reaction, so a group may be only a fragment of its pathway. Arrows are two-way because the pipeline did not curate directions.

- H2O + dTDP-4-dehydro-6-deoxy-alpha-D-glucose <=> dTDP-alpha-D-glucose in the intracellular. dTDPglucose 4,6-hydro-lyase (EC 4.2.1.46), encoded by ACMV_12550 or ACMV_P4_00220 or MetaCyc_GI8V_3941_MONOMER or MetaCyc_GI8V_697_MONOMER or MetaCyc_GI8V_1275_MONOMER. KEGG R06513.